Lactobacillus coryniformis subsp. coryniformis strain CRL 1001 (Tjmoutinho/Lactobacillus): Phenylpropanoid biosynthesis
Organism: Loigolactobacillus coryniformis
4 reactions and 1 gene.
The model file names no subsystems; reactions are grouped by the subsystem or pathway that their identifiers have in BiGG, VMH, KEGG or MetaCyc, so a group may be only a fragment of its pathway.

- H2O + NAD + Sinapaldehyde <-> NADH + 2 H+ + Sinapate in the cytosol. sinapoyl aldehyde:NAD oxidoreductase (EC 1.2.1.68), encoded by 115541_._4_._peg_._2399.
- H2O + NADP + Sinapaldehyde <-> NADPH + 2 H+ + Sinapate in the cytosol. sinapoyl aldehyde:NADP oxidoreductase (EC 1.2.1.68), encoded by 115541_._4_._peg_._2399.
- H2O + NAD + Ferulaldehyde <-> NADH + 2 H+ + Ferulate in the cytosol. Coniferyl aldehyde:NAD oxidoreductase (EC 1.2.1.68), encoded by 115541_._4_._peg_._2399.
- H2O + NADP + Ferulaldehyde <-> NADPH + 2 H+ + Ferulate in the cytosol. Coniferyl aldehyde:NADP oxidoreductase (EC 1.2.1.68), encoded by 115541_._4_._peg_._2399.